AGORA2 Staphylococcus aureus subsp aureus CIG547: Butanoate metabolism
Organism: Staphylococcus aureus subsp aureus CIG547
5 reactions and 5 genes.

1. acetolactate decarboxylase, EC 4.1.1.5
   (S)-2-Acetolactate + H+ -> (R)-Acetoin + CO2  (cytosol)
   Genes: DH50_RS06410 or DH50_RS04535

2. acetoin dehydrogenase complex, EC 2.3.1.190
   (R)-Acetoin + CoA + NAD+ <-> Acetaldehyde + Acetyl-CoA + H+ + NADH  (cytosol)

3. R R butanediol dehydrogenase, EC 1.1.1.4
   R R 2 3 Butanediol + NAD+ <-> (R)-Acetoin + H+ + NADH  (cytosol)
   Genes: DH50_RS07795

4. acyl-CoA dehydrogenase (butanoyl-CoA), EC 1.3.8.1
   crotonoyl-CoA(4-) + H+ + NADH <-> Butanoyl-CoA + NAD+  (cytosol)
   Genes: DH50_RS08025 or DH50_RS04905

5. acyl-CoA dehydrogenase (hexanoyl-CoA), EC 1.3.8.1
   H+ + trans-Hex-2-enoyl-CoA + NADH <-> Hexanoyl-CoA (n-C6:0CoA) + NAD+  (cytosol)
   Genes: DH50_RS08025 or DH50_RS04905